One subsystem of 725.21 (emmamglass/Bacterial_Pathogens_GENRE_Database), a genome-scale metabolic model of Haemophilus influenzae biotype aegyptius: 19 reactions and 29 genes.
The model file names no subsystems; reactions are grouped by the subsystem or pathway that their identifiers have in BiGG, VMH, KEGG or MetaCyc, so a group may be only a fragment of its pathway.
Gene identifiers with a prefix, such as hit:NTHI1098, appear to be sequence matches in KEGG and can belong to other species.

- Glycine + tRNA(Gly) + ATP ⇌ AMP + Glycyl-tRNA(Gly) + PPi + H+ in the cytosol. Glycine:tRNA(Gly) ligase (AMP-forming) (EC 6.1.1.14), encoded by hit:NTHI1098 or hif:HIBPF_13810.
- L-Methionine + tRNA(Met) + ATP ⇌ L-Methionyl-tRNA + PPi + AMP + H+ in the cytosol. L-Methionine:tRNAMet ligase (AMP-forming) (EC 6.1.1.10), encoded by hif:HIBPF_06570.
- tRNA(Lys) + ATP + L-Lysine ⇌ L-Lysyl-tRNA + PPi + AMP in the cytosol. L-Lysine:tRNALys ligase (AMP-forming) (EC 6.1.1.6), encoded by hif:HIBPF_10530 or nmv:NITMOv2_2285.
- tRNA(Cys) + ATP + L-Cysteine ⇌ L-Cysteinyl-tRNA(Cys) + PPi + AMP + H+ in the cytosol. L-Cysteine:tRNA(Cys) ligase (AMP-forming) (EC 6.1.1.16), encoded by hit:NTHI0091 or gdi:GDI2199.
- L-Tyrosine + tRNA(Tyr) + ATP ⇌ L-Tyrosyl-tRNA(Tyr) + PPi + AMP + H+ in the cytosol. L-Tyrosine:tRNA(Tyr) ligase (AMP-forming) (EC 6.1.1.1), encoded by hif:HIBPF_10110 or mbc:MYB_02065.
- tRNA(Asp) + ATP + L-Aspartate ⇌ L-Aspartyl-tRNA(Asp) + PPi + AMP + H+ in the cytosol. Aspartyl-tRNA synthetase (EC 6.1.1.12, 6.1.1.23), encoded by hif:HIBPF_02610.
- tRNA(Thr) + ATP + L-Threonine ⇌ L-Threonyl-tRNA(Thr) + PPi + AMP + 2 H+ in the cytosol. L-Threonine:tRNA(Thr) ligase (AMP-forming) (EC 6.1.1.3), encoded by hif:HIBPF_07250.
- tRNA(Gln) + ATP + L-Glutamine ⇌ Gln-tRNA(Gln) + PPi + AMP + H+ in the cytosol. L-Glutamine:tRNA(Gln) ligase (AMP-forming) (EC 6.1.1.18), encoded by hif:HIBPF_07140.
- tRNA(Pro) + ATP + L-Proline ⇌ L-Prolyl-tRNA(Pro) + PPi + AMP + 2 H+ in the cytosol. L-Proline:tRNA(Pro) ligase (AMP-forming) (EC 6.1.1.15), encoded by hif:HIBPF_15780 or arh:AHiyo8_14170.
- tRNA(Trp) + ATP + L-Tryptophan ⇌ L-Tryptophanyl-tRNA(Trp) + PPi + AMP + H+ in the cytosol. L-Tryptophan -tRNA(Trp) ligase (AMP-forming) (EC 6.1.1.2), encoded by hif:HIBPF_16430.
- tRNA(Phe) + ATP + L-Phenylalanine ⇌ L-Phenylalanyl-tRNA(Phe) + PPi + AMP + H+ in the cytosol. L-Phenylalanine:tRNA(Ala) ligase (AMP-forming) (EC 6.1.1.20), encoded by hif:HIBPF_08400 or hif:HIBPF_08390.
- tRNA(His) + ATP + L-Histidine ⇌ L-Histidyl-tRNA(His) + PPi + AMP + H+ in the cytosol. Histidyl-tRNA synthetase (EC 6.1.1.21), encoded by hif:HIBPF_17310 or hif:HIBPF_03160.
- L-Arginine + tRNA(Arg) + ATP ⇌ L-Arginyl-tRNA + PPi + AMP + H+ in the cytosol. Arginyl-tRNA synthetase (EC 6.1.1.19), encoded by hif:HIBPF_09860.
- tRNA(Ile) + ATP + L-Isoleucine ⇌ L-Isoleucyl-tRNA(Ile) + PPi + AMP + H+ in the cytosol. Isoleucyl-tRNA synthetase (EC 6.1.1.5), encoded by haeg:NCTC8502_00032 or gxl:H845_2502.
- tRNA(Val) + ATP + L-Valine ⇌ L-Valyl-tRNA(Val) + PPi + AMP + H+ in the cytosol. L-Valine:tRNAVal ligase (AMP-forming) (EC 6.1.1.9), encoded by hif:HIBPF_07580 or arb:A9P82_04380.
- tRNA(Ser) + ATP + L-Serine ⇌ L-Seryl-tRNA(Ser) + PPi + AMP + 2 H+ in the cytosol. L-Serine:tRNA(Ser) ligase (AMP-forming) (EC 6.1.1.11), encoded by hif:HIBPF_01560.
- tRNA(Leu) + ATP + L-Leucine ⇌ L-Leucyl-tRNA + PPi + AMP + H+ in the cytosol. L-Leucine:tRNA(Leu) ligase (AMP-forming) (EC 6.1.1.4), encoded by hif:HIBPF_13900 or zpr:ZPR_4437.
- tRNA(Asn) + ATP + L-Asparagine ⇌ Asn-tRNA(Asn) + PPi + AMP + H+ in the cytosol. Asparaginyl-Trna Synthetase, Miotchondrial (EC 6.1.1.22), encoded by hif:HIBPF_08490.
- tRNA(Ala) + ATP + L-Alanine ⇌ L-Alanyl-tRNA + PPi + AMP + H+ in the cytosol. Alanine---Trna Ligase (EC 6.1.1.7), encoded by hif:HIBPF_14940.

Subsystem: Aminoacyl-tRNA biosynthesis